One subsystem of Shewanella_baltica_S4_bc04_testmultiplegenomes (TheMEMOLab/SalmonMicrobialGenomeAtlas_SMGA), a genome-scale metabolic model of Shewanella baltica: 153 reactions and 39 genes (part 1 of 2).

1. diacylglycerol kinase (n-C12:0)
   1,2-Diacyl-sn-glycerol (didodecanoyl, n-C12:0) + ATP → ADP + proton + 1,2-didodecanoyl-sn-glycerol 3-phosphate  (cytosol)
   Genes: Shewanella_baltica_S4_bc04__testmultiplegenomes.RAST.CDS.3345

2. CDP-diacylglycerol synthetase (n-C12:0), EC 2.7.7.41
   CTP + proton + 1,2-didodecanoyl-sn-glycerol 3-phosphate → CDP-1,2-didodecanoylglycerol + Diphosphate  (cytosol)
   Genes: Shewanella_baltica_S4_bc04__testmultiplegenomes.RAST.CDS.3957 or Shewanella_baltica_S4_bc04__testmultiplegenomes.RAST.CDS.3956

3. Phosphatidylglycerol synthase (n-C12:0), EC 2.7.8.5
   CDP-1,2-didodecanoylglycerol + Glycerol 3-phosphate → CMP + proton + Phosphatidylglycerophosphate (didodecanoyl, n-C12:0)  (cytosol)
   Genes: Shewanella_baltica_S4_bc04__testmultiplegenomes.RAST.CDS.2395

4. phosphatidylglycerol phosphate phosphatase (n-C14:0), EC 3.1.3.27
   Water + Phosphatidylglycerophosphate (didodecanoyl, n-C12:0) → Phosphatidylglycerol (didodecanoyl, n-C12:0) + hydrogenphosphate  (cytosol)
   Genes: Shewanella_baltica_S4_bc04__testmultiplegenomes.RAST.CDS.1565 or Shewanella_baltica_S4_bc04__testmultiplegenomes.RAST.CDS.528

5. Phosphatidylserine syntase (n-C12:0), EC 2.7.8.8
   CDP-1,2-didodecanoylglycerol + L-serine → CMP + proton + phosphatidylserine (didodecanoyl, n-C12:0)  (cytosol)
   Genes: Shewanella_baltica_S4_bc04__testmultiplegenomes.RAST.CDS.2850 or Shewanella_baltica_S4_bc04__testmultiplegenomes.RAST.CDS.4451 or Shewanella_baltica_S4_bc04__testmultiplegenomes.RAST.CDS.4452

6. Phosphatidylserine decarboxylase (n-C12:0), EC 4.1.1.65
   proton + phosphatidylserine (didodecanoyl, n-C12:0) → Carbon dioxide + phosphatidylethanolamine (didodecanoyl, n-C12:0)  (cytosol)
   Genes: Shewanella_baltica_S4_bc04__testmultiplegenomes.RAST.CDS.834

7. diacylglycerol kinase (n-C14:0)
   1,2-Diacyl-sn-glycerol (ditetradecanoyl, n-C14:0) + ATP → ADP + proton + 1,2-ditetradecanoyl-sn-glycerol 3-phosphate  (cytosol)
   Genes: Shewanella_baltica_S4_bc04__testmultiplegenomes.RAST.CDS.3345

8. CDP-diacylglycerol synthetase (n-C14:0), EC 2.7.7.41
   CTP + proton + 1,2-ditetradecanoyl-sn-glycerol 3-phosphate → CDP-1,2-ditetradecanoylglycerol + Diphosphate  (cytosol)
   Genes: Shewanella_baltica_S4_bc04__testmultiplegenomes.RAST.CDS.3957 or Shewanella_baltica_S4_bc04__testmultiplegenomes.RAST.CDS.3956

9. Phosphatidylglycerol synthase (n-C14:0)
   CDP-1,2-ditetradecanoylglycerol + Glycerol 3-phosphate → CMP + proton + Phosphatidylglycerophosphate (ditetradecanoyl, n-C14:0)  (cytosol)
   Genes: Shewanella_baltica_S4_bc04__testmultiplegenomes.RAST.CDS.2395

10. phosphatidylglycerol phosphate phosphatase (n-C14:0)
   Water + Phosphatidylglycerophosphate (ditetradecanoyl, n-C14:0) → Phosphatidylglycerol (ditetradecanoyl, n-C14:0) + hydrogenphosphate  (cytosol)
   Genes: Shewanella_baltica_S4_bc04__testmultiplegenomes.RAST.CDS.1565 or Shewanella_baltica_S4_bc04__testmultiplegenomes.RAST.CDS.528

11. Phosphatidylserine syntase (n-C14:0)
   CDP-1,2-ditetradecanoylglycerol + L-serine → CMP + proton + phosphatidylserine (ditetradecanoyl, n-C14:0)  (cytosol)
   Genes: Shewanella_baltica_S4_bc04__testmultiplegenomes.RAST.CDS.2850 or Shewanella_baltica_S4_bc04__testmultiplegenomes.RAST.CDS.4451 or Shewanella_baltica_S4_bc04__testmultiplegenomes.RAST.CDS.4452

12. Phosphatidylserine decarboxylase (n-C14:0)
   proton + phosphatidylserine (ditetradecanoyl, n-C14:0) → Carbon dioxide + phosphatidylethanolamine (ditetradecanoyl, n-C14:0)  (cytosol)
   Genes: Shewanella_baltica_S4_bc04__testmultiplegenomes.RAST.CDS.834

13. diacylglycerol kinase (n-C14:1)
   1,2-Diacyl-sn-glycerol (ditetradec-7-enoyl, n-C14:1) + ATP → ADP + proton + 1,2-ditetradec-7-enoyl-sn-glycerol 3-phosphate  (cytosol)
   Genes: Shewanella_baltica_S4_bc04__testmultiplegenomes.RAST.CDS.3345

14. CDP-diacylglycerol synthetase (n-C14:1), EC 2.7.7.41
   CTP + proton + 1,2-ditetradec-7-enoyl-sn-glycerol 3-phosphate → CDP-1,2-ditetradec-7-enoylglycerol + Diphosphate  (cytosol)
   Genes: Shewanella_baltica_S4_bc04__testmultiplegenomes.RAST.CDS.3956 or Shewanella_baltica_S4_bc04__testmultiplegenomes.RAST.CDS.3957

15. Phosphatidylglycerol synthase (n-C14:1)
   CDP-1,2-ditetradec-7-enoylglycerol + Glycerol 3-phosphate → CMP + proton + Phosphatidylglycerophosphate (ditetradec-7-enoyl, n-C14:1)  (cytosol)
   Genes: Shewanella_baltica_S4_bc04__testmultiplegenomes.RAST.CDS.2395

16. phosphatidylglycerol phosphate phosphatase (n-C14:1)
   Water + Phosphatidylglycerophosphate (ditetradec-7-enoyl, n-C14:1) → Phosphatidylglycerol (ditetradec-7-enoyl, n-C14:1) + hydrogenphosphate  (cytosol)
   Genes: Shewanella_baltica_S4_bc04__testmultiplegenomes.RAST.CDS.1565 or Shewanella_baltica_S4_bc04__testmultiplegenomes.RAST.CDS.528

17. Phosphatidylserine syntase (n-C14:1)
   CDP-1,2-ditetradec-7-enoylglycerol + L-serine → CMP + proton + phosphatidylserine (ditetradec-7-enoyl, n-C14:1)  (cytosol)
   Genes: Shewanella_baltica_S4_bc04__testmultiplegenomes.RAST.CDS.4451 or Shewanella_baltica_S4_bc04__testmultiplegenomes.RAST.CDS.2850 or Shewanella_baltica_S4_bc04__testmultiplegenomes.RAST.CDS.4452

18. Phosphatidylserine decarboxylase (n-C14:1)
   proton + phosphatidylserine (ditetradec-7-enoyl, n-C14:1) → Carbon dioxide + phosphatidylethanolamine (ditetradec-7-enoyl, n-C14:1)  (cytosol)
   Genes: Shewanella_baltica_S4_bc04__testmultiplegenomes.RAST.CDS.834

19. diacylglycerol kinase (n-C16:0), EC 2.7.1.107
   1,2-Diacyl-sn-glycerol (dihexadecanoyl, n-C16:0) + ATP → ADP + proton + 1,2-dihexadecanoyl-sn-glycerol 3-phosphate  (cytosol)
   Genes: Shewanella_baltica_S4_bc04__testmultiplegenomes.RAST.CDS.3345

20. CDP-diacylglycerol synthetase (n-C16:0), EC 2.7.7.41
   CTP + proton + 1,2-dihexadecanoyl-sn-glycerol 3-phosphate → CDP-1,2-dihexadecanoylglycerol + Diphosphate  (cytosol)
   Genes: Shewanella_baltica_S4_bc04__testmultiplegenomes.RAST.CDS.3957 or Shewanella_baltica_S4_bc04__testmultiplegenomes.RAST.CDS.3956

21. Phosphatidylglycerol synthase (n-C16:0), EC 2.7.8.5
   CDP-1,2-dihexadecanoylglycerol + Glycerol 3-phosphate → CMP + proton + Phosphatidylglycerophosphate (dihexadecanoyl, n-C16:0)  (cytosol)
   Genes: Shewanella_baltica_S4_bc04__testmultiplegenomes.RAST.CDS.2395

22. phosphatidylglycerol phosphate phosphatase (n-C16:0), EC 3.1.3.27
   Water + Phosphatidylglycerophosphate (dihexadecanoyl, n-C16:0) → Phosphatidylglycerol (dihexadecanoyl, n-C16:0) + hydrogenphosphate  (cytosol)
   Genes: Shewanella_baltica_S4_bc04__testmultiplegenomes.RAST.CDS.1565 or Shewanella_baltica_S4_bc04__testmultiplegenomes.RAST.CDS.528

23. Phosphatidylserine syntase (n-C16:0), EC 2.7.8.8
   CDP-1,2-dihexadecanoylglycerol + L-serine → CMP + proton + phosphatidylserine (dihexadecanoyl, n-C16:0)  (cytosol)
   Genes: Shewanella_baltica_S4_bc04__testmultiplegenomes.RAST.CDS.4452 or Shewanella_baltica_S4_bc04__testmultiplegenomes.RAST.CDS.4451 or Shewanella_baltica_S4_bc04__testmultiplegenomes.RAST.CDS.2850

24. Phosphatidylserine decarboxylase (n-C16:0), EC 4.1.1.65
   proton + phosphatidylserine (dihexadecanoyl, n-C16:0) → Carbon dioxide + phosphatidylethanolamine (dihexadecanoyl, n-C16:0)  (cytosol)
   Genes: Shewanella_baltica_S4_bc04__testmultiplegenomes.RAST.CDS.834

25. diacylglycerol kinase (n-C16:1)
   1,2-Diacyl-sn-glycerol (dihexadec-9-enoyl, n-C16:1) + ATP → ADP + proton + 1,2-dihexadec-9-enoyl-sn-glycerol 3-phosphate  (cytosol)
   Genes: Shewanella_baltica_S4_bc04__testmultiplegenomes.RAST.CDS.3345

26. CDP-diacylglycerol synthetase (n-C16:1), EC 2.7.7.41
   CTP + proton + 1,2-dihexadec-9-enoyl-sn-glycerol 3-phosphate → CDP-1,2-dihexadec-9-enoylglycerol + Diphosphate  (cytosol)
   Genes: Shewanella_baltica_S4_bc04__testmultiplegenomes.RAST.CDS.3956 or Shewanella_baltica_S4_bc04__testmultiplegenomes.RAST.CDS.3957

27. Phosphatidylglycerol synthase (n-C16:1), EC 2.7.8.5
   CDP-1,2-dihexadec-9-enoylglycerol + Glycerol 3-phosphate → CMP + proton + Phosphatidylglycerophosphate (dihexadec-9-enoyl, n-C16:1)  (cytosol)
   Genes: Shewanella_baltica_S4_bc04__testmultiplegenomes.RAST.CDS.2395

28. phosphatidylglycerol phosphate phosphatase (n-C16:1), EC 3.1.3.27
   Water + Phosphatidylglycerophosphate (dihexadec-9-enoyl, n-C16:1) → Phosphatidylglycerol (dihexadec-9-enoyl, n-C16:1) + hydrogenphosphate  (cytosol)
   Genes: Shewanella_baltica_S4_bc04__testmultiplegenomes.RAST.CDS.1565 or Shewanella_baltica_S4_bc04__testmultiplegenomes.RAST.CDS.528

29. Phosphatidylserine syntase (n-C16:1), EC 2.7.8.8
   CDP-1,2-dihexadec-9-enoylglycerol + L-serine → CMP + proton + phosphatidylserine (dihexadec-9-enoyl, n-C16:1)  (cytosol)
   Genes: Shewanella_baltica_S4_bc04__testmultiplegenomes.RAST.CDS.4452 or Shewanella_baltica_S4_bc04__testmultiplegenomes.RAST.CDS.2850 or Shewanella_baltica_S4_bc04__testmultiplegenomes.RAST.CDS.4451

30. Phosphatidylserine decarboxylase (n-C16:1), EC 4.1.1.65
   proton + phosphatidylserine (dihexadec-9-enoyl, n-C16:1) → Carbon dioxide + phosphatidylethanolamine (dihexadec-9enoyl, n-C16:1)  (cytosol)
   Genes: Shewanella_baltica_S4_bc04__testmultiplegenomes.RAST.CDS.834

31. diacylglycerol kinase (n-C18:0)
   1,2-Diacyl-sn-glycerol (dioctadecanoyl, n-C18:0) + ATP → ADP + proton + 1,2-dioctadecanoyl-sn-glycerol 3-phosphate  (cytosol)
   Genes: Shewanella_baltica_S4_bc04__testmultiplegenomes.RAST.CDS.3345

32. cardiolipin hydrolase periplasm n C18 0
   proton + 1,2-dioctadecanoyl-sn-glycerol 3-phosphate + Phosphatidylglycerol (dioctadecanoyl, n-C18:0) → cardiolipin (tetraoctadecanoyl, n-C18:0) + Water  (cytosol)

33. CDP-diacylglycerol synthetase (n-C18:0), EC 2.7.7.41
   CTP + proton + 1,2-dioctadecanoyl-sn-glycerol 3-phosphate → CDP-1,2-dioctadecanoylglycerol + Diphosphate  (cytosol)
   Genes: Shewanella_baltica_S4_bc04__testmultiplegenomes.RAST.CDS.3956 or Shewanella_baltica_S4_bc04__testmultiplegenomes.RAST.CDS.3957

34. Phosphatidylglycerol synthase (n-C18:0), EC 2.7.8.5
   CDP-1,2-dioctadecanoylglycerol + Glycerol 3-phosphate → CMP + proton + Phosphatidylglycerophosphate (dioctadecanoyl, n-C18:0)  (cytosol)
   Genes: Shewanella_baltica_S4_bc04__testmultiplegenomes.RAST.CDS.2395

35. phosphatidylglycerol phosphate phosphatase (n-C18:0), EC 3.1.3.27
   Water + Phosphatidylglycerophosphate (dioctadecanoyl, n-C18:0) → Phosphatidylglycerol (dioctadecanoyl, n-C18:0) + hydrogenphosphate  (cytosol)
   Genes: Shewanella_baltica_S4_bc04__testmultiplegenomes.RAST.CDS.1565 or Shewanella_baltica_S4_bc04__testmultiplegenomes.RAST.CDS.528

36. Phosphatidylserine syntase (n-C18:0), EC 2.7.8.8
   CDP-1,2-dioctadecanoylglycerol + L-serine → CMP + proton + phosphatidylserine (dioctadecanoyl, n-C18:0)  (cytosol)
   Genes: Shewanella_baltica_S4_bc04__testmultiplegenomes.RAST.CDS.4452 or Shewanella_baltica_S4_bc04__testmultiplegenomes.RAST.CDS.2850 or Shewanella_baltica_S4_bc04__testmultiplegenomes.RAST.CDS.4451

37. Phosphatidylserine decarboxylase (n-C18:0), EC 4.1.1.65
   proton + phosphatidylserine (dioctadecanoyl, n-C18:0) → Carbon dioxide + phosphatidylethanolamine (dioctadecanoyl, n-C18:0)  (cytosol)
   Genes: Shewanella_baltica_S4_bc04__testmultiplegenomes.RAST.CDS.834

38. Phospholipase A1 (phosphatidate, n-C18:0)
   Water + 1,2-dioctadecanoyl-sn-glycerol 3-phosphate → 2-octadecanoyl-sn-glycerol 3-phosphate + octadecanoate (n-C18:0)  (cytosol)
   Genes: Shewanella_baltica_S4_bc04__testmultiplegenomes.RAST.CDS.4669

39. Lysophospholipase L2 (2-acylglycerophosphotidate, n-C18:0), EC 3.1.1.5
   2-octadecanoyl-sn-glycerol 3-phosphate + Water → Glycerol 3-phosphate + 2 proton + octadecanoate (n-C18:0)  (cytosol)
   Genes: Shewanella_baltica_S4_bc04__testmultiplegenomes.RAST.CDS.5919 or Shewanella_baltica_S4_bc04__testmultiplegenomes.RAST.CDS.5920

40. glycerol-3-phosphate acyltransferase (C12:0), EC 2.3.1.15
   Dodecanoyl-ACP (n-C12:0ACP) + Glycerol 3-phosphate → 1-acyl-sn-glycerol 3-phosphate(2-) + acyl carrier protein  (cytosol)
   Genes: (Shewanella_baltica_S4_bc04__testmultiplegenomes.RAST.CDS.5706 or Shewanella_baltica_S4_bc04__testmultiplegenomes.RAST.CDS.5705) or (Shewanella_baltica_S4_bc04__testmultiplegenomes.RAST.CDS.5428 or Shewanella_baltica_S4_bc04__testmultiplegenomes.RAST.CDS.5429 or Shewanella_baltica_S4_bc04__testmultiplegenomes.RAST.CDS.3518)

41. Lysophospholipase L1 (2-acylglycerophosphotidate, n-C12:0)
   1-acyl-sn-glycerol 3-phosphate(2-) + Water → laurate + Glycerol 3-phosphate + proton  (cytosol)
   Genes: Shewanella_baltica_S4_bc04__testmultiplegenomes.RAST.CDS.5919 or Shewanella_baltica_S4_bc04__testmultiplegenomes.RAST.CDS.5920

42. glycerol-3-phosphate acyltransferase (C14:0), EC 2.3.1.15
   Glycerol 3-phosphate + Myristoyl-ACP (n-C14:0ACP) → 1-tetradecanoyl-sn-glycerol 3-phosphate + acyl carrier protein  (cytosol)
   Genes: Shewanella_baltica_S4_bc04__testmultiplegenomes.RAST.CDS.5706 or Shewanella_baltica_S4_bc04__testmultiplegenomes.RAST.CDS.5705

43. 1-tetradecanoyl-sn-glycerol 3-phosphate O-acyltransferase (n-C14:0), EC 2.3.1.51
   1-tetradecanoyl-sn-glycerol 3-phosphate + Myristoyl-ACP (n-C14:0ACP) → acyl carrier protein + 1,2-ditetradecanoyl-sn-glycerol 3-phosphate  (cytosol)
   Genes: Shewanella_baltica_S4_bc04__testmultiplegenomes.RAST.CDS.806 or Shewanella_baltica_S4_bc04__testmultiplegenomes.RAST.CDS.807

44. hexadecanoyl-ACP[acyl-carrier-protein] transferase
   Coenzyme A + Palmitoyl-ACP (n-C16:0ACP) ⇌ acyl carrier protein + Palmitoyl-CoA (n-C16:0CoA)  (cytosol)
   Genes: Shewanella_baltica_S4_bc04__testmultiplegenomes.RAST.CDS.3520

45. stearyl-ACP[acyl-carrier-protein] transferase
   Coenzyme A + Octadecanoyl-ACP (n-C18:0ACP) ⇌ acyl carrier protein + Stearoyl-CoA (n-C18:0CoA)  (cytosol)
   Genes: Shewanella_baltica_S4_bc04__testmultiplegenomes.RAST.CDS.3520

46. tetradecanoyl-ACP[acyl-carrier-protein] transferase
   Coenzyme A + Myristoyl-ACP (n-C14:0ACP) ⇌ acyl carrier protein + Tetradecanoyl-CoA (n-C14:0CoA)  (cytosol)
   Genes: Shewanella_baltica_S4_bc04__testmultiplegenomes.RAST.CDS.3520

47. stearoyl-1-acylglycerol-3-phosphate O-acyltransferase
   1-octadecanoyl-sn-glycerol 3-phosphate + Stearoyl-CoA (n-C18:0CoA) → Coenzyme A + 1,2-dioctadecanoyl-sn-glycerol 3-phosphate  (cytosol)

48. Lysophospholipase L1 (2-acylglycerophosphotidate, n-C14:0)
   1-tetradecanoyl-sn-glycerol 3-phosphate + Water → Glycerol 3-phosphate + proton + tetradecanoate (n-C14:0)  (cytosol)
   Genes: Shewanella_baltica_S4_bc04__testmultiplegenomes.RAST.CDS.5920 or Shewanella_baltica_S4_bc04__testmultiplegenomes.RAST.CDS.5919

49. glycerol-3-phosphate acyltransferase (C14:1), EC 2.3.1.15
   Glycerol 3-phosphate + cis-tetradec-7-enoyl-[acyl-carrier protein] (n-C14:1) → 1-tetradec-7-enoyl-sn-glycerol 3-phosphate + acyl carrier protein  (cytosol)
   Genes: (Shewanella_baltica_S4_bc04__testmultiplegenomes.RAST.CDS.5706 or Shewanella_baltica_S4_bc04__testmultiplegenomes.RAST.CDS.5705) or (Shewanella_baltica_S4_bc04__testmultiplegenomes.RAST.CDS.3518 or Shewanella_baltica_S4_bc04__testmultiplegenomes.RAST.CDS.5429 or Shewanella_baltica_S4_bc04__testmultiplegenomes.RAST.CDS.5428)

50. Lysophospholipase L1 (2-acylglycerophosphotidate, n-C14:1)
   1-tetradec-7-enoyl-sn-glycerol 3-phosphate + Water → Glycerol 3-phosphate + proton + tetradecenoate (n-C14:1)  (cytosol)
   Genes: Shewanella_baltica_S4_bc04__testmultiplegenomes.RAST.CDS.5919 or Shewanella_baltica_S4_bc04__testmultiplegenomes.RAST.CDS.5920

51. glycerol-3-phosphate acyltransferase (C16:0), EC 2.3.1.15
   Glycerol 3-phosphate + Palmitoyl-ACP (n-C16:0ACP) → 1-hexadecanoyl-sn-glycerol 3-phosphate + acyl carrier protein  (cytosol)
   Genes: (Shewanella_baltica_S4_bc04__testmultiplegenomes.RAST.CDS.5705 or Shewanella_baltica_S4_bc04__testmultiplegenomes.RAST.CDS.5706) or (Shewanella_baltica_S4_bc04__testmultiplegenomes.RAST.CDS.5428 or Shewanella_baltica_S4_bc04__testmultiplegenomes.RAST.CDS.3518 or Shewanella_baltica_S4_bc04__testmultiplegenomes.RAST.CDS.5429)

52. Lysophospholipase L1 (2-acylglycerophosphotidate, n-C16:0)
   1-hexadecanoyl-sn-glycerol 3-phosphate + Water → Glycerol 3-phosphate + proton + Hexadecanoate (n-C16:0)  (cytosol)
   Genes: Shewanella_baltica_S4_bc04__testmultiplegenomes.RAST.CDS.5920 or Shewanella_baltica_S4_bc04__testmultiplegenomes.RAST.CDS.5919

53. glycerol-3-phosphate acyltransferase (C16:1), EC 2.3.1.15
   Glycerol 3-phosphate + cis-hexadec-9-enoyl-[acyl-carrier protein] (n-C16:1) → 1-hexadec-9-enoyl-sn-glycerol 3-phosphate + acyl carrier protein  (cytosol)
   Genes: Shewanella_baltica_S4_bc04__testmultiplegenomes.RAST.CDS.5706 or Shewanella_baltica_S4_bc04__testmultiplegenomes.RAST.CDS.5705

54. Lysophospholipase L1 (2-acylglycerophosphotidate, n-C16:1)
   1-hexadec-9-enoyl-sn-glycerol 3-phosphate + Water → Glycerol 3-phosphate + proton + Hexadecenoate (n-C16:1)  (cytosol)
   Genes: Shewanella_baltica_S4_bc04__testmultiplegenomes.RAST.CDS.5920 or Shewanella_baltica_S4_bc04__testmultiplegenomes.RAST.CDS.5919

55. glycerol-3-phosphate acyltransferase (C18:0), EC 2.3.1.15
   Glycerol 3-phosphate + Octadecanoyl-ACP (n-C18:0ACP) → 1-octadecanoyl-sn-glycerol 3-phosphate + acyl carrier protein  (cytosol)
   Genes: Shewanella_baltica_S4_bc04__testmultiplegenomes.RAST.CDS.5706 or Shewanella_baltica_S4_bc04__testmultiplegenomes.RAST.CDS.5705

56. Lysophospholipase L1 (2-acylglycerophosphotidate, n-C18:0)
   1-octadecanoyl-sn-glycerol 3-phosphate + Water → Glycerol 3-phosphate + proton + octadecanoate (n-C18:0)  (cytosol)
   Genes: Shewanella_baltica_S4_bc04__testmultiplegenomes.RAST.CDS.5920 or Shewanella_baltica_S4_bc04__testmultiplegenomes.RAST.CDS.5919

57. glycerol-3-phosphate acyltransferase (C18:1), EC 2.3.1.15
   Glycerol 3-phosphate + cis-octadec-11-enoyl-[acyl-carrier protein] (n-C18:1) → 1-octadec-11-enoyl-sn-glycerol 3-phosphate + acyl carrier protein  (cytosol)
   Genes: Shewanella_baltica_S4_bc04__testmultiplegenomes.RAST.CDS.5705 or Shewanella_baltica_S4_bc04__testmultiplegenomes.RAST.CDS.5706

58. 1-octadec-7-enoyl-sn-glycerol 3-phosphate O-acyltransferase (n-C18:1), EC 2.3.1.51
   1-octadec-11-enoyl-sn-glycerol 3-phosphate + cis-octadec-11-enoyl-[acyl-carrier protein] (n-C18:1) → acyl carrier protein + 1,2-dioctadec-11-enoyl-sn-glycerol 3-phosphate  (cytosol)
   Genes: Shewanella_baltica_S4_bc04__testmultiplegenomes.RAST.CDS.807 or Shewanella_baltica_S4_bc04__testmultiplegenomes.RAST.CDS.806

59. CDP-diacylglycerol synthetase (n-C18:1), EC 2.7.7.41
   CTP + proton + 1,2-dioctadec-11-enoyl-sn-glycerol 3-phosphate → CDP-1,2-dioctadec-11-enoylglycerol + Diphosphate  (cytosol)
   Genes: Shewanella_baltica_S4_bc04__testmultiplegenomes.RAST.CDS.3957 or Shewanella_baltica_S4_bc04__testmultiplegenomes.RAST.CDS.3956

60. Phosphatidylglycerol synthase (n-C18:1), EC 2.7.8.5
   CDP-1,2-dioctadec-11-enoylglycerol + Glycerol 3-phosphate → CMP + proton + Phosphatidylglycerophosphate (dioctadec-11-enoyl, n-C18:1)  (cytosol)
   Genes: Shewanella_baltica_S4_bc04__testmultiplegenomes.RAST.CDS.2395

61. phosphatidylglycerol phosphate phosphatase (n-C18:1), EC 3.1.3.27
   Water + Phosphatidylglycerophosphate (dioctadec-11-enoyl, n-C18:1) → Phosphatidylglycerol (dioctadec-11-enoyl, n-C18:1) + hydrogenphosphate  (cytosol)
   Genes: Shewanella_baltica_S4_bc04__testmultiplegenomes.RAST.CDS.1565 or Shewanella_baltica_S4_bc04__testmultiplegenomes.RAST.CDS.528

62. Phosphatidylserine syntase (n-C18:1), EC 2.7.8.8
   CDP-1,2-dioctadec-11-enoylglycerol + L-serine → CMP + proton + phosphatidylserine (dioctadec-11-enoyl, n-C18:1)  (cytosol)
   Genes: Shewanella_baltica_S4_bc04__testmultiplegenomes.RAST.CDS.4451 or Shewanella_baltica_S4_bc04__testmultiplegenomes.RAST.CDS.2850 or Shewanella_baltica_S4_bc04__testmultiplegenomes.RAST.CDS.4452

63. Phosphatidylserine decarboxylase (n-C18:1), EC 4.1.1.65
   proton + phosphatidylserine (dioctadec-11-enoyl, n-C18:1) → Carbon dioxide + phosphatidylethanolamine (dioctadec-11-enoyl, n-C18:1)  (cytosol)
   Genes: Shewanella_baltica_S4_bc04__testmultiplegenomes.RAST.CDS.834

64. Lysophospholipase L1 (2-acylglycerophosphotidate, n-C18:1)
   1-octadec-11-enoyl-sn-glycerol 3-phosphate + Water → Glycerol 3-phosphate + proton + octadecenoate (n-C18:1)  (cytosol)
   Genes: Shewanella_baltica_S4_bc04__testmultiplegenomes.RAST.CDS.5920 or Shewanella_baltica_S4_bc04__testmultiplegenomes.RAST.CDS.5919

65. anteisopentadecanoyl-glycerol-3-phosphate O-acyltransferase
   fa4coa,Anteiso-C15:0 CoA Anteisopentadecanoyl-CoA + Glycerol 3-phosphate + proton → 1-anteisopentadecanoyl-sn-glycerol 3-phosphate (12-methyl-tetradecanoyl, anteiso-C15) + Coenzyme A  (cytosol)
   Genes: Shewanella_baltica_S4_bc04__testmultiplegenomes.RAST.CDS.5705 or Shewanella_baltica_S4_bc04__testmultiplegenomes.RAST.CDS.5706

66. anteisoheptadecanoyl-glycerol-3-phosphate O-acyltransferase
   fa12coa,Anteiso-C17:0 CoA Anteisoheptadecanoyl-CoA + Glycerol 3-phosphate → 1-anteisoheptadecanoyl-sn-glycerol 3-phosphate (14-methyl-hexadecanoyl, anteiso-C17) + Coenzyme A  (cytosol)
   Genes: Shewanella_baltica_S4_bc04__testmultiplegenomes.RAST.CDS.5706 or Shewanella_baltica_S4_bc04__testmultiplegenomes.RAST.CDS.5705

67. isotetradecanoyl-glycerol-3-phosphate O-acyltransferase
   Glycerol 3-phosphate + proton + fa1coa,Iso-C14:0 CoA Isotetradecanoyl-CoA → 1-isotetradecanoyl-sn-glycerol 3-phosphate (12-methyl-tridecanoyl, iso-C14) + Coenzyme A  (cytosol)
   Genes: Shewanella_baltica_S4_bc04__testmultiplegenomes.RAST.CDS.5705 or Shewanella_baltica_S4_bc04__testmultiplegenomes.RAST.CDS.5706

68. isopentadecanoyl-glycerol-3-phosphate O-acyltransferase
   Glycerol 3-phosphate + proton + fa3coa,Iso-C15:0 CoA Isopentadecanoyl-CoA → 1-isopentadecanoyl-sn-glycerol 3-phosphate (13-methyl-tetradecanoyl, iso-C15) + Coenzyme A  (cytosol)
   Genes: Shewanella_baltica_S4_bc04__testmultiplegenomes.RAST.CDS.5706 or Shewanella_baltica_S4_bc04__testmultiplegenomes.RAST.CDS.5705

69. isohexadecanoyl-glycerol-3-phosphate O-acyltransferase
   Glycerol 3-phosphate + proton + fa6coa,Iso-C16:0 CoA Isohexadecanoyl-CoA → 1-isohexadecanoyl-sn-glycerol 3-phosphate (14-methyl-pentadecanoyl, iso-C16) + Coenzyme A  (cytosol)
   Genes: Shewanella_baltica_S4_bc04__testmultiplegenomes.RAST.CDS.5705 or Shewanella_baltica_S4_bc04__testmultiplegenomes.RAST.CDS.5706

70. isoheptadecanoyl-glycerol-3-phosphate O-acyltransferase
   Glycerol 3-phosphate + fa11coa, Iso-C17:0 CoA Isoheptadecanoyl-CoA → 1-isoheptadecanoyl-sn-glycerol 3-phosphate (15-methyl-hexadecanoyl, iso-C17) + Coenzyme A  (cytosol)
   Genes: Shewanella_baltica_S4_bc04__testmultiplegenomes.RAST.CDS.5706 or Shewanella_baltica_S4_bc04__testmultiplegenomes.RAST.CDS.5705

71. Glycerol-3-Phosphate Dehydrogenase (NAD), EC 1.1.1.8, 1.1.1.94
   Glycerol 3-phosphate + Nicotinamide adenine dinucleotide ⇌ Dihydroxyacetone phosphate + proton + Nicotinamide adenine dinucleotide - reduced  (cytosol)
   Genes: Shewanella_baltica_S4_bc04__testmultiplegenomes.RAST.CDS.126 or Shewanella_baltica_S4_bc04__testmultiplegenomes.RAST.CDS.125

72. Alkaline Phosphatase, EC 3.1.3, 3.1.3.1, 3.1.3.2
   Dihydroxyacetone phosphate + Water → glycerone + hydrogenphosphate  (cytosol)
   Genes: Shewanella_baltica_S4_bc04__testmultiplegenomes.RAST.CDS.2705 or Shewanella_baltica_S4_bc04__testmultiplegenomes.RAST.CDS.4998 or Shewanella_baltica_S4_bc04__testmultiplegenomes.RAST.CDS.5602 or Shewanella_baltica_S4_bc04__testmultiplegenomes.RAST.CDS.4999 or Shewanella_baltica_S4_bc04__testmultiplegenomes.RAST.CDS.4852

73. glycerol-3-phosphate dehydrogenase (NADP), EC 1.1.1.94
   Glycerol 3-phosphate + Nicotinamide adenine dinucleotide phosphate → Dihydroxyacetone phosphate + proton + Nicotinamide adenine dinucleotide phosphate - reduced  (cytosol)
   Genes: Shewanella_baltica_S4_bc04__testmultiplegenomes.RAST.CDS.126 or Shewanella_baltica_S4_bc04__testmultiplegenomes.RAST.CDS.125

74. glycerol-3-phosphate dehydrogenase (ubiquinone-8)
   Glycerol 3-phosphate + Ubiquinone-8 → Dihydroxyacetone phosphate + Ubiquinol-8  (cytosol)
   Genes: Shewanella_baltica_S4_bc04__testmultiplegenomes.RAST.CDS.1220

75. glycerol-3-phosphate dehydrogenase (menaquinone-8)
   Glycerol 3-phosphate + Menaquinone 8 → Dihydroxyacetone phosphate + Menaquinol 8  (cytosol)
   Genes: Shewanella_baltica_S4_bc04__testmultiplegenomes.RAST.CDS.1220

76. glycerol-3-phosphate dehydrogenase (demethylmenaquinone-8), EC 1.1.99.5
   2-Demethylmenaquinone 8 + Glycerol 3-phosphate → 2-Demethylmenaquinol 8 + Dihydroxyacetone phosphate  (cytosol)
   Genes: Shewanella_baltica_S4_bc04__testmultiplegenomes.RAST.CDS.1220

77. glycerol 3 phosphate dehydrogenase FAD irreversible
   Flavin adenine dinucleotide oxidized + Glycerol 3-phosphate → Dihydroxyacetone phosphate + Flavin adenine dinucleotide reduced  (cytosol)
   Genes: Shewanella_baltica_S4_bc04__testmultiplegenomes.RAST.CDS.1220

78. anteisopentadecanoyl-CDPdiacylglycerolsn-glycerol-3-phosphate 3-phosphatidyltransferase
   CDP-1,2-dianteisopentadecanoylglycerol (12-methyl-tetradecanoyl, anteiso-C15) + Glycerol 3-phosphate → CMP + proton + Phosphatidylglycerophosphate (12-methyl-tetradecanoyl, anteiso-C15)  (cytosol)
   Genes: Shewanella_baltica_S4_bc04__testmultiplegenomes.RAST.CDS.2395

79. anteisopentadecanoyl-Phosphatidylglycerophosphate phosphohydrolase
   Water + Phosphatidylglycerophosphate (12-methyl-tetradecanoyl, anteiso-C15) → Phosphatidylglycerol (12-methyl-tetradecanoyl, anteiso-C15) + hydrogenphosphate  (cytosol)
   Genes: Shewanella_baltica_S4_bc04__testmultiplegenomes.RAST.CDS.1565 or Shewanella_baltica_S4_bc04__testmultiplegenomes.RAST.CDS.528

80. anteisoheptadecanoyl-CDPdiacylglycerolsn-glycerol-3-phosphate 3-phosphatidyltransferase
   CDP-1,2-dianteisoheptadecanoylglycerol (14-methyl-hexadecanoyl, anteiso-C17) + Glycerol 3-phosphate → CMP + proton + Phosphatidylglycerophosphate (14-methyl-hexadecanoyl, anteiso-C17)  (cytosol)
   Genes: Shewanella_baltica_S4_bc04__testmultiplegenomes.RAST.CDS.2395

Subsystem: Glycerophospholipid metabolism